Phenylalanine, tyrosine and tryptophan biosynthesis in Listeria monocytogenes serotype 1/2a str. 04-5457
Subsystem of 1196181.4 (emmamglass/PATHGENN), a genome-scale metabolic model of Listeria monocytogenes serotype 1/2a str. 04-5457. It holds 19 reactions and 29 genes.
The model file names no subsystems; reactions are grouped by the subsystem or pathway that their identifiers have in BiGG, VMH, KEGG or MetaCyc, so a group may be only a fragment of its pathway.
The model names genes by KEGG entries, such as lmo:lmo1490. These are probably homologs, not this organism's own genes.

reaction | equation | compartment | EC | gene rule | PMID
Shikimate 5-Dehydrogenase | Shikimate + NADP <-> 3-Dehydroshikimate + NADPH + H+ | cytosol | 1.1.1.25, 1.1.1.282 | lmo:lmo1490 or puv:PUV_21100 or lmn:LM5578_2439 or lmo:lmo0490 | -
3-DEHYDROQUINATE-DEHYDRATASE-RXN | 5-Dehydroquinate <-> H2O + 3-Dehydroshikimate | cytosol | 4.2.1.10 | puv:PUV_21100 or lmo:lmo0491 | -
L-Arogenate hydro-lyase (decarboxylating) | Pretyrosine + H+ -> H2O + CO2 + L-Phenylalanine | cytosol | 4.2.1.51, 4.2.1.91 | lmr:LMR479A_1629 or mmes:MMSR116_04655 or spt:SPA1000 or haa:A5892_18630 or ror:RORB6_24320 | -
L-arogenate:2-oxoglutarate aminotransferase | Oxaloacetate + Pretyrosine <-> L-Aspartate + Prephenate | cytosol | 2.6.1.57, 2.6.1.78 | mdv:C5Q96_00430 | -
Prephenate Dehydrogenase | Prephenate + NAD -> NADH + CO2 + p-hydroxyphenylpyruvate | cytosol | 1.3.1.12 | lmn:LM5578_2125 | -
Prephenate Dehydratase | H+ + Prephenate -> H2O + CO2 + Phenylpyruvate | cytosol | 4.2.1.51, 4.2.1.91 | lmr:LMR479A_1629 or mmes:MMSR116_04655 or spt:SPA1000 or haa:A5892_18630 or ror:RORB6_24320 | -
ATP:shikimate 3-phosphotransferase | ATP + Shikimate <-> ADP + H+ + 3-phosphoshikimate | cytosol | 2.7.1.71 | lmn:LM5578_1949 | -
3-Phosphoshikimate 1-Carboxyvinyltransferase | Phosphoenolpyruvate + 3-phosphoshikimate -> 5-O--1-Carboxyvinyl-3-phosphoshikimate + Phosphate | cytosol | 2.5.1.19 | emg:BBD33_02220 or lmn:LM5578_2124 | -
Chorismate Synthase | 5-O--1-Carboxyvinyl-3-phosphoshikimate -> Phosphate + Chorismate | cytosol | 4.2.3.5 | lmo:lmo1928 | -
Chorismate Mutase | Chorismate -> Prephenate | cytosol | 5.4.99.5 | lmo:lmo1926 or lmo:lmo1600 | -
ANS | L-Glutamine + Chorismate -> Pyruvate + L-Glutamate + H+ + Anthranilate | cytosol | 4.1.3.27 | lmn:LM5578_0110 or lmn:LM5578_1779 or sen:SACE_5354 or lmn:LM5578_1780 | -
ANPRT | Anthranilate + PRPP -> PPi + H+ + N-5-phosphoribosyl-anthranilate | cytosol | 2.4.2.18 | lmn:LM5578_1778 or daa:AKL17_1428 | -
Pra Isomerase | N-5-phosphoribosyl-anthranilate <-> 1-(2-carboxyphenylamino)-1-deoxyribulose 5-phosphate | cytosol | 5.3.1.24 | lmo:lmo1629 | -
1-(2-Carboxyphenylamino)-1-deoxy-D-ribulose-5-phosphate | H+ + 1-(2-carboxyphenylamino)-1-deoxyribulose 5-phosphate -> H2O + CO2 + Indoleglycerol phosphate | cytosol | 4.1.1.48 | lmn:LM5578_1777 | -
(1S,2R)-1-C-(Indol-3-Yl)Glycerol 3-Phosphate D-Glyceraldehyde-3-Phosphate-Lyase | Indoleglycerol phosphate <-> indol + Glyceraldehyde3-phosphate | cytosol | 4.1.2.8, 4.2.1.20 | lmo:lmo1627 or lmo:lmo1628 | -
L-Serine hydro-lyase (adding indoleglycerol-phosphate) | L-Serine + indol -> L-Tryptophan + H2O | cytosol | 4.2.1.122, 4.2.1.20 | lmo:lmo1627 or lmo:lmo1628 | -
Chorismate Pyruvate-Lyase (Amino-Accepting; Anthranilate-Forming) | NH3 + Chorismate -> H2O + Pyruvate + H+ + Anthranilate | cytosol | 4.1.3.27 | lmn:LM5578_0110 or lmn:LM5578_1779 or sen:SACE_5354 or lmn:LM5578_1780 | -
Dahpsyn-Rxn.N | H2O + Phosphoenolpyruvate + D-Erythrose4-phosphate -> DAHP + Phosphate | cytosol | 2.5.1.54, 4.1.2.15 | lmo:lmo1600 | -
3-Dehydroquinate-Synthase-Rxn.D | DAHP -> Phosphate + 5-Dehydroquinate | cytosol | 4.2.3.4 | lmn:LM5578_2128 | -